pyruvate fermentation to propanoate II (acrylate pathway) in an organism or community that the file does not name
Subsystem of 380_genome (pavan-kumar-s/community_modelling), a genome-scale metabolic model of an organism or community that the file does not name. It holds 4 reactions and 6 genes.

1. lactoyl-CoA:propanoate CoA-transferase, EC 2.8.3.1
   Propionate + Lactoyl-CoA ⇌ H+ + L-Lactate + Propionyl-CoA  (cytosol)
   Genes: NODE_1_803323_804861 or NODE_2_309905_311470 or NODE_2_478892_480454
   KEGG R01449; MetaNetX MNXR106999

2. Acetyl-CoA:propanoate CoA-transferase, EC 2.8.3.1
   Acetyl-CoA + Propionate ⇌ Acetate + Propionyl-CoA  (cytosol)
   Genes: NODE_1_803323_804861 or NODE_2_309905_311470 or NODE_2_478892_480454
   KEGG R00928; MetaNetX MNXR106755

3. rxn03798, EC 2.8.3.1
   Acetate + Lactoyl-CoA ⇌ H+ + L-Lactate + Acetyl-CoA  (cytosol)
   Genes: NODE_1_803323_804861 or NODE_2_309905_311470 or NODE_2_478892_480454
   KEGG R05508; MetaNetX MNXR109644

4. acryloyl-CoA reductase, EC 1.3.1.95
   NADH + Acrylyl-CoA → NAD + Propionyl-CoA  (cytosol)
   Genes: NODE_1_47868_46837 and NODE_1_48682_47903 and NODE_1_49849_48698

Genes: NODE_1_803323_804861, NODE_2_309905_311470, NODE_2_478892_480454, NODE_1_47868_46837, NODE_1_48682_47903, NODE_1_49849_48698